Glutathione metabolism - Chlamydia muridarum Nigg3 CMUT3-5
KEGG pathway cmz00480
Organism: Chlamydia muridarum Nigg3 CMUT3-5 (Prokaryotes > Bacteria > Chlamydiota > Chlamydia)
Projected from a reference pathway through KEGG orthologs, so not all of it need apply to this organism.
Class: Metabolism > Metabolism of other amino acids

[Reactions]
- Cys-Gly => Glycine + L-Cysteine. Cys-Gly + H2O <=> L-Cysteine + Glycine (R00899, EC 3.4.11.1). Catalysed by leucyl aminopeptidase: TAC_01650.
- R-S-Cysteinylglycine => S-Substituted L-cysteine + Glycine. R-S-Cysteinylglycine + H2O <=> S-Substituted L-cysteine + Glycine (R04951, EC 3.4.11.1). Catalysed by leucyl aminopeptidase: TAC_01650.
- NADP+ => NADPH. 6-Phospho-D-gluconate + NADP+ <=> D-Ribulose 5-phosphate + CO2 + NADPH + H+ (R01528, EC 1.1.1.44). Catalysed by 6-phosphogluconate dehydrogenase: TAC_01750.
- NADP+ => NADPH. beta-D-Glucose 6-phosphate + NADP+ <=> D-Glucono-1,5-lactone 6-phosphate + NADPH + H+ (R02736, EC 1.1.1.363, 1.1.1.49). Catalysed by glucose-6-phosphate 1-dehydrogenase: TAC_02395.
